Drug metabolism - other enzymes in Corynebacterium jeikeium
Subsystem of 38289.55 (emmamglass/Bacterial_Pathogens_GENRE_Database), a genome-scale metabolic model of Corynebacterium jeikeium. It holds 10 reactions and 15 genes.
The model file names no subsystems; reactions are grouped by the subsystem or pathway that their identifiers have in BiGG, VMH, KEGG or MetaCyc, so a group may be only a fragment of its pathway.
The model names genes by KEGG entries, such as coa:DR71_1164. These are probably homologs, not this organism's own genes.

reaction | equation | compartment | EC | gene rule | PMID
5'-deoxy-5-fluorocytidine aminohydrolase | 5'-Deoxy-5-fluorocytidine + H2O + H+ <=> Doxifluridine + NH3 | cytosol | 3.5.4.5 | coa:DR71_1164 or dau:Daud_2046 | -
6-Methylthiopurine 5'-Monophosphate Ribonucleotide:Diphosphate Phospho-D-Ribosyltransferase | 6-Methylmercaptopurine + PRPP <=> 6-Methylthioinosine-5'-monophosphate + PPi + H+ | cytosol | 2.4.2.8 | coa:DR71_807 | -
6-Thioinosine 5'-Monophosphate:Diphosphate Phospho-D-Ribosyltransferase | Mercaptopurine + PRPP <=> 6-Thioinosine 5'-monophosphate + PPi + H+ | cytosol | 2.4.2.8 | coa:DR71_807 | -
6-thioinosine 5'-monophosphate:NAD+ oxidoreductase | 6-Thioinosine 5'-monophosphate + H2O + NAD <=> 6-Thioxanthine 5'-monophosphate + NADH + H+ | cytosol | 1.1.1.205 | coa:DR71_450 or strr:EKD16_02730 or chh:A0O34_11235 or coa:DR71_1511 or cau:Caur_0616 or coa:DR71_1510 | -
6-Thioxanthine 5'-Monophosphate:L-Glutamine Amido-Ligase (Amp-Forming) | 6-Thioxanthine 5'-monophosphate + H2O + ATP + L-Glutamine <=> 6-Thioguanosine monophosphate + PPi + AMP + L-Glutamate + 3 H+ | cytosol | 6.3.5.2 | coa:DR71_24 or coa:DR71_23 or coa:DR71_1513 | -
6-Thioguanosine Monophosphate:Diphosphate Phospho-D-Ribosyltransferase | Thioguanine + PRPP <=> PPi + H+ + 6-Thioguanosine monophosphate | cytosol | 2.4.2.8 | coa:DR71_807 | -
5'-deoxy-5-fluorouridine:phosphate deoxy-alpha-D-ribosyltransferase | 5-FU + 5-Deoxyribose-1-phosphate => Phosphate + Doxifluridine | cytosol | 2.4.2.4 | coa:DR71_1163 | -
5-fluorodeoxyuridine:phosphate deoxy-alpha-D-ribosyltransferase | deoxyribose-1-phosphate + 5-FU => Floxuridine + Phosphate | cytosol | 2.4.2.4 | coa:DR71_1163 | -
ATP:5-fluorodeoxyuridine 5'-phosphotransferase | ATP + Floxuridine <=> 5-Fluorodeoxyuridine monophosphate + ADP + H+ | cytosol | 2.7.1.21 | coa:DR71_386 | -
ATP:5-fluorouridine 5'-phosphotransferase | 5-Fluorouridine + ATP <=> 5-Fluorouridine monophosphate + ADP + H+ | cytosol | 2.7.1.48 | dva:DAD186_15460 | -